One subsystem of KBase model GCF_000046705.1, a genome-scale metabolic model of Bartonella henselae str. Houston-1: 7 reactions and 6 genes.
The model file names no subsystems; reactions are grouped by the subsystem or pathway that their identifiers have in BiGG, VMH, KEGG or MetaCyc, so a group may be only a fragment of its pathway.

1. ATP:4-amino-5-hydroxymethyl-2-methylpyrimidine 5-phosphotransferase, EC 2.7.1.49
   ATP + Toxopyrimidine <-> ADP + H+ + 4-Amino-5-phosphomethyl-2-methylpyrimidine  (cytosol)
   Genes: BH_RS02385 and BH_RS08200

2. ATP:4-amino-2-methyl-5-phosphomethylpyrimidine phosphotransferase, EC 2.7.4.7
   ATP + H+ + 4-Amino-5-phosphomethyl-2-methylpyrimidine <-> ADP + 4-Amino-2-methyl-5-diphosphomethylpyrimidine  (cytosol)
   Genes: BH_RS02385 and BH_RS08200

3. 2-methyl-4-amino-5-hydroxymethylpyrimidine-diphosphate:4-methyl-5-(2-phosphoethyl)-thiazole 2-methyl-4-aminopyridine-5-methenyltransferase, EC 2.5.1.3
   4-Methyl-5--2-phosphoethyl-thiazole + 4-Amino-2-methyl-5-diphosphomethylpyrimidine <-> PPi + Thiamine phosphate  (cytosol)
   Genes: BH_RS02390

4. ATP:thiamin-phosphate phosphotransferase, EC 2.7.4.16
   ATP + H+ + Thiamine phosphate -> ADP + TPP  (cytosol)

5. ATP:thiamine diphosphotransferase, EC 2.7.6.2
   ATP + Thiamin <-> AMP + TPP + H+  (cytosol)
   Genes: BH_RS07605

6. glycine oxidase, EC 1.4.3.19
   Glycine -> 3 H+ + Iminoglycine  (cytosol)
   Genes: BH_RS02405

7. 1-Deoxy-D-xylulose-5-phosphate pyruvate-lyase (carboxylating), EC 2.2.1.7
   Pyruvate + H+ + Glyceraldehyde3-phosphate -> CO2 + 1-deoxy-D-xylulose5-phosphate  (cytosol)
   Genes: BH_RS02135

Genes: BH_RS02390, BH_RS02385, BH_RS08200, BH_RS02405, BH_RS07605, BH_RS02135

Subsystem: Thiamine metabolism